Glycolysis / Gluconeogenesis in an organism or community that the file does not name
Subsystem of B_obeum (behzadk/ParaGEM), a genome-scale metabolic model of an organism or community that the file does not name. It holds 20 reactions and 33 genes.
The model file names no subsystems; reactions are grouped by the subsystem or pathway that their identifiers have in BiGG, VMH, KEGG or MetaCyc, so a group may be only a fragment of its pathway.

reaction | equation | compartment | EC | gene rule | PMID
Alcohol dehydrogenase (ethanol, NADP) | Ethanol + NADP+ <=> Acetaldehyde + H+ + NADPH | cytosol | 1.1.1.1, 1.1.1.184, 1.1.1.2 | EDM86605_1 or EDM88938_1 | -
Enolase | D-Glycerate 2-phosphate <=> H2O + Phosphoenolpyruvate | cytosol | 4.2.1.11 | EDM86673_1 or EDM89266_1 | -
Pyruvate kinase | ADP + H+ + Phosphoenolpyruvate => ATP + Pyruvate | cytosol | 2.7.1.40 | EDM85297_1 | -
L-lactate dehydrogenase | L-Lactate + NAD+ <=> H+ + NADH + Pyruvate | cytosol | 1.1.1.27 | EDM88581_1 | -
Glucose 6 phosphate isomerase | Beta D glucose 6 phosphate <=> D-Fructose 6-phosphate | cytosol | 5.3.1.9 | EDM87422_1 | -
Phosphofructokinase | ATP + D-Fructose 6-phosphate => ADP + D-Fructose 1,6-bisphosphate + H+ | cytosol | 2.7.1.11 | EDM85487_1 or EDM85915_1 or EDM86323_1 or EDM88220_1 | -
Fructose-bisphosphate aldolase | D-Fructose 1,6-bisphosphate <=> Dihydroxyacetone phosphate + Glyceraldehyde 3-phosphate | cytosol | 4.1.2.13 | EDM86316_1 or EDM89093_1 | -
Triose-phosphate isomerase | Dihydroxyacetone phosphate <=> Glyceraldehyde 3-phosphate | cytosol | 5.3.1.1 | EDM88705_1 | - Closed in the default model.
Glyceraldehyde-3-phosphate dehydrogenase | Glyceraldehyde 3-phosphate + NAD+ + Phosphate <=> 3-Phospho-D-glyceroyl phosphate + H+ + NADH | cytosol | 1.2.1.59 | EDM88708_1 | -
Phosphoglycerate kinase | 3-Phospho-D-glycerate + ATP <=> 3-Phospho-D-glyceroyl phosphate + ADP | cytosol | 2.7.2.3 | EDM88707_1 | -
Fructose-bisphosphatase | D-Fructose 1,6-bisphosphate + H2O => D-Fructose 6-phosphate + Phosphate | cytosol | 3.1.3.11 | EDM87914_1 | -
Glucose-6-phosphate isomerase | D-Glucose 6-phosphate <=> D-Fructose 6-phosphate | cytosol | 5.3.1.9 | EDM87422_1 | -
Phosphoglycerate mutase | D-Glycerate 2-phosphate <=> 3-Phospho-D-glycerate | cytosol | 5.4.2.12 | EDM86000_1 or EDM87340_1 or EDM88702_1 | -
Glucose-6-phosphate phosphatase | D-Glucose 6-phosphate + H2O => D-Glucose + Phosphate | cytosol | 3.1.3.9 | EDM85754_1 | -
Hexokinase (D-glucose:ATP) | ATP + D-Glucose => ADP + D-Glucose 6-phosphate + H+ | cytosol | 2.7.1.2 | EDM85709_1 or EDM88628_1 or EDM89097_1 | -
1,4-alpha-glucan branching enzyme (glycogen -> bglycogen) | Glycogen => Branching glycogen | cytosol | 2.4.1.18 | EDM86722_1 or EDM87463_1 | -
Glycogen phosphorylase | Branching glycogen + Phosphate => D-Glucose 1-phosphate | cytosol | 2.4.1.1 | EDM86340_1 or EDM87439_1 | -
Glucose-1-phosphate adenylyltransferase | ATP + D-Glucose 1-phosphate + H+ => ADPglucose + Diphosphate | cytosol | 2.7.7.27 | EDM85471_1 or EDM85472_1 or EDM85557_1 | -
Glycogen synthase (ADPGlc) | ADPglucose => ADP + Glycogen + H+ | cytosol | 2.4.1.21 | EDM86658_1 or EDM88725_1 | -
Glycogen phosphorylase | Glycogen + Phosphate => D-Glucose 1-phosphate | cytosol | - | EDM86340_1 or EDM87439_1 or EDM87463_1 | -